A KEGG organism pathway
Organism: Burkholderia pseudomallei MSHR146 (Prokaryotes > Bacteria > Betaproteobacteria > Burkholderia)
Genes are placed on KEGG's reference pathway by orthology. The organism may not use every step.

Reaction sequence 1
Step 1: Pimeloyl-[acyl-carrier protein] => 8-Amino-7-oxononanoate. Pimeloyl-[acyl-carrier protein] + L-Alanine <=> 8-Amino-7-oxononanoate + Acyl-carrier protein + CO2 (R10124, EC 2.3.1.47). Catalysed by 8-amino-7-oxononanoate synthase: bioF (BBN_3166), BBN_651.
Step 2: New starting compound: Pimeloyl-CoA => 8-Amino-7-oxononanoate. Pimeloyl-CoA + L-Alanine <=> 8-Amino-7-oxononanoate + CoA + CO2 (R03210, EC 2.3.1.47). Catalysed by 8-amino-7-oxononanoate synthase: bioF, BBN_651.
Step 3: 8-Amino-7-oxononanoate => 7,8-Diaminononanoate. S-Adenosyl-L-methionine + 8-Amino-7-oxononanoate <=> S-Adenosyl-4-methylthio-2-oxobutanoate + 7,8-Diaminononanoate (R03231, EC 2.6.1.62). Catalysed by adenosylmethionine---8-amino-7-oxononanoate aminotransferase: bioA (BBN_3165).
Step 4: 7,8-Diaminononanoate => Dethiobiotin. ATP + 7,8-Diaminononanoate + CO2 <=> ADP + Orthophosphate + Dethiobiotin (R03182, EC 6.3.3.3). Catalysed by dethiobiotin synthetase: bioD (BBN_3167).
Step 5: Dethiobiotin => Biotin. Dethiobiotin + Sulfur donor + 2 S-Adenosyl-L-methionine + 2 e- + 2 H+ <=> Biotin + 2 L-Methionine + 2 5'-Deoxyadenosine (R01078, EC 2.8.1.6). Catalysed by biotin synthase: bioB (BBN_3168).

Reaction sequence 2 (genes listed for only part of it)
Step 1: Malonyl-[acyl-carrier protein] => Malonyl-[acp] methyl ester. S-Adenosyl-L-methionine + Malonyl-[acyl-carrier protein] <=> S-Adenosyl-L-homocysteine + Malonyl-[acp] methyl ester (R09543, EC 2.1.1.197). Catalysed by malonyl-CoA O-methyltransferase: BBN_3080.
Step 2: Malonyl-[acp] methyl ester => 3-Ketoglutaryl-[acp] methyl ester. Malonyl-[acp] methyl ester + Malonyl-[acyl-carrier protein] <=> 3-Ketoglutaryl-[acp] methyl ester + CO2 + Acyl-carrier protein (R10115, EC 2.3.1.179). Catalysed by 3-oxoacyl-[acyl-carrier-protein] synthase II: fabF (BBN_996).
Step 3: 3-Ketoglutaryl-[acp] methyl ester => 3-Hydroxyglutaryl-[acp] methyl ester. 3-Ketoglutaryl-[acp] methyl ester + NADPH + H+ <=> 3-Hydroxyglutaryl-[acp] methyl ester + NADP+ (R10116, EC 1.1.1.100). Catalysed by 3-oxoacyl-[acyl-carrier protein] reductase: fabG (BBN_994), BBN_2552, BBN_2420, BBN_4167, BBN_4325, BBN_4687.
Step 4: 3-Hydroxyglutaryl-[acp] methyl ester => Enoylglutaryl-[acp] methyl ester. 3-Hydroxyglutaryl-[acp] methyl ester <=> Enoylglutaryl-[acp] methyl ester + H2O (R10117, EC 4.2.1.59). Catalysed by 3-hydroxyacyl-[acyl-carrier-protein] dehydratase: fabZ (BBN_1314).
Step 5: Enoylglutaryl-[acp] methyl ester => Glutaryl-[acp] methyl ester. Enoylglutaryl-[acp] methyl ester + NADPH + H+ <=> Glutaryl-[acp] methyl ester + NADP+ (R10118, EC 1.3.1.10). Catalysed by enoyl-[acyl-carrier protein] reductase I: fabI (BBN_1254), fabI (BBN_4125).
Step 6: Glutaryl-[acp] methyl ester => 3-Ketopimeloyl-[acp] methyl ester. Glutaryl-[acp] methyl ester + Malonyl-[acyl-carrier protein] <=> 3-Ketopimeloyl-[acp] methyl ester + CO2 + Acyl-carrier protein (R10119, EC 2.3.1.179). Catalysed by 3-oxoacyl-[acyl-carrier-protein] synthase II: fabF.
Step 7: 3-Ketopimeloyl-[acp] methyl ester => 3-Hydroxypimeloyl-[acp] methyl ester. 3-Ketopimeloyl-[acp] methyl ester + NADPH + H+ <=> 3-Hydroxypimeloyl-[acp] methyl ester + NADP+ (R10120, EC 1.1.1.100). Catalysed by 3-oxoacyl-[acyl-carrier protein] reductase: fabG, BBN_2552, BBN_2420, BBN_4167, BBN_4325, BBN_4687.
Step 8: 3-Hydroxypimeloyl-[acp] methyl ester => Enoylpimeloyl-[acp] methyl ester. 3-Hydroxypimeloyl-[acp] methyl ester <=> Enoylpimeloyl-[acp] methyl ester + H2O (R10121, EC 4.2.1.59). Catalysed by 3-hydroxyacyl-[acyl-carrier-protein] dehydratase: fabZ.
Step 9: Enoylpimeloyl-[acp] methyl ester => Pimeloyl-[acyl-carrier protein] methyl ester. Enoylpimeloyl-[acp] methyl ester + NADPH + H+ <=> Pimeloyl-[acyl-carrier protein] methyl ester + NADP+ (R10122, EC 1.3.1.10). Catalysed by enoyl-[acyl-carrier protein] reductase I: fabI.
Step 10: Pimeloyl-[acyl-carrier protein] methyl ester => Pimeloyl-[acyl-carrier protein]. Reaction R09725. No gene is listed for this step.

Further reactions
- 8-Amino-7-(carboxyamino)nonanoate => Dethiobiotin. 8-Amino-7-(carboxyamino)nonanoate + ATP <=> Dethiobiotin + ADP + Orthophosphate (R12934, EC 6.3.3.3). Catalysed by dethiobiotin synthetase: bioD.
- Biotin => Biotinyl-5'-AMP. ATP + Biotin <=> Diphosphate + Biotinyl-5'-AMP (R01074, EC 6.3.4.15). Catalysed by BirA family transcriptional regulator, biotin operon repressor / biotin---[acetyl-CoA-carboxylase] ligase: BBN_3134.
- Biotinyl-5'-AMP => Holo-[carboxylase]. Biotinyl-5'-AMP + Apo-[carboxylase] <=> AMP + Holo-[carboxylase] (R05145, EC 6.3.4.15). Catalysed by BirA family transcriptional regulator, biotin operon repressor / biotin---[acetyl-CoA-carboxylase] ligase: BBN_3134.

Name of this pathway: Biotin metabolism - Burkholderia pseudomallei MSHR146
KEGG pathway bpsu00780
Class: Metabolism > Metabolism of cofactors and vitamins

Modules complete in this genome
- Biotin biosynthesis, pimeloyl-ACP/CoA => biotin (M00123)
